glycogen degradation II in an organism or community that the file does not name
Subsystem of Rectum.out.p_ctg.gfa.seq.fa.len.circular.fa.160 (ParkinsonLab/ChickenGIT_modeling), a genome-scale metabolic model of an organism or community that the file does not name. It holds 8 reactions and 2 genes.

1. D-Ribose 1,5-phosphomutase (rxn00778_c0), EC 5.4.2.2, 2.7.5.1
   Ribose 1-phosphate ⇌ ribose-5-phosphate  (cytosol)
   Genes: Rectum_out_p_ctg_gfa_seq_fa_len_circular_1622161_1620587

2. alpha-D-Hexose 1-phosphate 1,6-phosphomutase (rxn02379_c0), EC 5.4.2.2, 2.7.5.1
   alpha-D-Hexose 1-phosphate ⇌ alpha-D-Hexose 6-phosphate  (cytosol)
   Genes: Rectum_out_p_ctg_gfa_seq_fa_len_circular_1622161_1620587

3. 1,4-alpha-D-Glucan:orthophosphate alpha-D-glucosyltransferase (rxn06096_c0), EC 2.4.1.1
   Phosphate + Starch → Glucose-1-phosphate + Amylose  (cytosol)
   Genes: Rectum_out_p_ctg_gfa_seq_fa_len_circular_277182_279257

4. alpha-D-Glucose 1-phosphate 1,6-phosphomutase (rxn00704_c0), EC 5.4.2.2, 2.7.5.1
   Glucose-1-phosphate ⇌ D-glucose-6-phosphate  (cytosol)
   Genes: Rectum_out_p_ctg_gfa_seq_fa_len_circular_1622161_1620587

5. glycogen phosphorylase (rxn10363_c0), EC 2.4.1.1
   Phosphate + branching glycogen ⇌ Glucose-1-phosphate + glycogen(n-1)branch  (cytosol)
   Genes: Rectum_out_p_ctg_gfa_seq_fa_len_circular_277182_279257

6. alpha-D-glucose 1,6-phosphomutase (rxn12204_c0), EC 5.4.2.2, 2.7.5.1
   Glucose-1-phosphate ⇌ beta-D-Glucose 6-phosphate  (cytosol)
   Genes: Rectum_out_p_ctg_gfa_seq_fa_len_circular_1622161_1620587

7. D-Ribose 1,5-phosphomutase (rxn15115_c0), EC 5.4.2.2, 2.7.5.1
   Ribose 1-phosphate ⇌ alpha-D-Ribose 5-phosphate  (cytosol)
   Genes: Rectum_out_p_ctg_gfa_seq_fa_len_circular_1622161_1620587

8. R06185 (rxn15594_c0), EC 2.4.1.1
   Phosphate + Dextrin → Glucose-1-phosphate + Amylose  (cytosol)
   Genes: Rectum_out_p_ctg_gfa_seq_fa_len_circular_277182_279257